AGORA2 Cutibacterium acnes HL067PA1: Glycine, serine, alanine, and threonine metabolism
Organism: Cutibacterium acnes HL067PA1
16 reactions and 24 genes.

- L-aspartate + ATP → 4-Phospho-L-aspartate + ADP in the cytosol. aspartate kinase, irreversible, encoded by 765110.3.1077.peg.
- L-Aspartate 4-semialdehyde + NADP+ + phosphate ⇌ 4-Phospho-L-aspartate + H+ + NADPH in the cytosol. aspartate-semialdehyde dehydrogenase (EC 1.2.1.11), encoded by 765110.3.1391_2.peg.
- Choline + NAD+ → betaine aldehyde + H+ + NADH in the cytosol. choline dehydrogenase (EC 1.1.1.-, 1.1.1.1), encoded by HMPREF9608_RS10805 or HMPREF9608_RS07780 or WP_002520084.1 or HMPREF9608_RS06005 or WP_002515577.1 or HMPREF9608_RS03585.
- L-homoserine + NAD+ ⇌ L-Aspartate 4-semialdehyde + H+ + NADH in the cytosol. homoserine dehydrogenase (NADH) (EC 1.1.1.3), encoded by 765110.3.974.peg.
- L-homoserine + NADP+ ⇌ L-Aspartate 4-semialdehyde + H+ + NADPH in the cytosol. homoserine dehydrogenase (NADPH) (EC 1.1.1.3), encoded by 765110.3.974.peg.
- ATP + L-homoserine → ADP + H+ + O-phosphonato-L-homoserine(2-) in the cytosol. homoserine kinase (EC 2.7.1.39), encoded by 765110.3.972_6.peg.
- H2O + O-phosphonato-L-homoserine(2-) → phosphate + L-threonine in the cytosol. Threonine Synthase (EC 4.2.3.1), encoded by 765110.3.973.peg.
- NAD+ + L-threonine → L-2-amino-3-oxobutanoic acid + H+ + NADH in the cytosol. L-threonine dehydrogenase (EC 1.1.1.103), encoded by 765110.3.1311.peg.
- Acetyl-CoA + Glycine ⇌ L-2-amino-3-oxobutanoic acid + CoA in the cytosol. glycine C-acetyltransferase (EC 2.3.1.29), encoded by 765110.3.1310_4.peg.
- 3-Phospho-D-glycerate + NAD+ ⇌ 3-phosphonatooxypyruvate(3-) + H+ + NADH in the cytosol. 3-Phospho-D-glycerateNAD+ 2-oxidoreductase (EC 1.1.1.95), encoded by 765110.3.989.peg.
- 3-phosphonatooxypyruvate(3-) + L-glutamate → 2-Oxoglutarate + O-Phospho-L-serine in the cytosol. Phosphoserine Transaminase (EC 2.6.1.52), encoded by 765110.3.1223_2.peg.
- H2O + O-Phospho-L-serine → phosphate + L-serine in the cytosol. Phosphoserine Phosphatase (L-Serine) (EC 3.1.3.3), encoded by 765110.3.139_4.peg.
- L-serine + 5,6,7,8-Tetrahydrofolate ⇌ Glycine + H2O + 5,10-Methylenetetrahydrofolate in the cytosol. Glycine Hydroxymethyltransferase, Reversible (EC 2.1.2.1), encoded by 765110.3.1342.peg.
- Glycine + H+ + Lipoylprotein → S-Aminomethyldihydrolipoylprotein + CO2 in the cytosol. glycine-cleavage complex (EC 1.4.4.2), encoded by HMPREF9608_RS09330.
- S-Aminomethyldihydrolipoylprotein + 5,6,7,8-Tetrahydrofolate → Dihydrolipolprotein + 5,10-Methylenetetrahydrofolate + Ammonium in the cytosol. glycine cleavage complex (EC 2.1.2.10), encoded by ((HMPREF9608_RS09325 or HMPREF9608_RS07730) and HMPREF9608_RS09320) or (WP_002515979.1 or HMPREF9608_RS01085).
- Dihydrolipolprotein + NAD+ → H+ + Lipoylprotein + NADH in the cytosol. glycine-cleavage complex (EC 1.8.1.4), encoded by HMPREF9608_RS01205 or (HMPREF9608_RS09330 and (HMPREF9608_RS09325 or HMPREF9608_RS07730)) or unknown genes and (HMPREF9608_RS09325 or HMPREF9608_RS07730)).